ubiquinol-7 biosynthesis (eukaryotic) in Isoalcanivorax pacificus
Subsystem of Alcanivorax-pacificus (paromita98/RECONSTRUCTION-OF-GENOME-SCALE-METABOLIC-MODEL), a genome-scale metabolic model of Isoalcanivorax pacificus. It holds 13 reactions and 4 genes.

reaction | equation | compartment | EC | gene rule | PMID
rxn03224_c0: S-adenosyl-L-methionine:3-hexaprenyl-4,5-dihydroxylate O-methyltransferase | S-Adenosyl-L-methionine + 3-Hexaprenyl-4,5-dihydroxybenzoate <-> H+ + S-Adenosyl-homocysteine + 3-Hexaprenyl-4-hydroxy-5-methoxybenzoate | cytosol | 2.1.1.114 | NZ_CP004387_1_2389767_2390468 | -
rxn05003_c0: S-adenosyl-L-methionine:2-nonaprenyl-3-methyl-5-hydroxy-6-methoxy-1,4-benzoquinone 3-O-methyltransferase | S-Adenosyl-L-methionine + 3-Demethylubiquinone-9 <-> S-Adenosyl-homocysteine + Ubiquinone-9 | cytosol | 2.1.1.64 | NZ_CP004387_1_2389782_2390456 | -
rxn08353_c0: 5-demethylubiquinone-8 methyltransferase | S-Adenosyl-L-methionine + 2-Octaprenyl-3-methyl-5-hydroxy-6-methoxy-1,4-benzoquinol <-> H+ + S-Adenosyl-homocysteine + Ubiquinol-8 | cytosol | 2.1.1.64 | NZ_CP004387_1_2389782_2390456 | -
rxn11946_c0: 3-demethylubiquinone-9 3-o-methyltransferase | S-Adenosyl-L-methionine + 2-Octaprenyl-3-methyl-5-hydroxy-6-methoxy-1,4-benzoquinone <-> H+ + S-Adenosyl-homocysteine + Ubiquinone-8 | cytosol | 2.1.1.64 | NZ_CP004387_1_2389782_2390456 | -
rxn13186_c0: S-adenosyl-L-methionine:2-hexaprenyl-3-methyl-5-hydroxy-6-methoxy-1,4-benzoquinone 3-O-methyltransferase | S-Adenosyl-L-methionine + 2-Hexaprenyl-3-methyl-5-hydroxy-6-methoxy-1,4-benzoquinone <-> S-Adenosyl-homocysteine + Ubiquinone-6 | cytosol | 2.1.1.114 | NZ_CP004387_1_2389767_2390468 | -
rxn14042_c0: S-adenosyl-L-methionine:3-Polyprenyl-4,5-dihydroxylate5-O-methyltransferase | S-Adenosyl-L-methionine + 3-Polyprenyl-4,5-dihydroxybenzoate <-> H+ + S-Adenosyl-homocysteine + 3-Polyprenyl-4-hydroxy-5-methoxybenzoate | cytosol | 2.1.1.114 | NZ_CP004387_1_2389767_2390468 | -
rxn15785_c0: R08781 | S-Adenosyl-L-methionine + 2-Polyprenyl-3-methyl-5-hydroxy-6-methoxy-1,4-benzoquinone <-> H+ + S-Adenosyl-homocysteine + Q | cytosol | 2.1.1.64 | NZ_CP004387_1_2389782_2390456 | -
rxn03391_c0: rxn03391 | S-Adenosyl-L-methionine + 2-Hexaprenyl-6-methoxy-1,4-benzoquinone -> H+ + S-Adenosyl-homocysteine + 2-Hexaprenyl-3-methyl-6-methoxy-1,4-benzoquinone | cytosol | 2.1.1.201 | NZ_CP004387_1_336376_335642 | -
rxn03397_c0 | S-Adenosyl-L-methionine + 2-Octaprenyl-6-methoxy-1,4-benzoquinone -> H+ + S-Adenosyl-homocysteine + 2-Octaprenyl-3-methyl-6-methoxy-1,4-benzoquinone | cytosol | 2.1.1.201 | NZ_CP004387_1_336376_335642 | -
rxn03894_c0: rxn03894 | 4-Hydroxybenzoate + all-trans-Hexaprenyl diphosphate -> PPi + H+ + 3-Hexaprenyl-4-hydroxybenzoate | cytosol | 2.5.1.39 | NZ_CP004387_1_3955383_3956204 | -
rxn05034_c0: solanesyl-diphosphate:4-hydroxybenzoate nonaprenyltransferase | 4-Hydroxybenzoate + Solanesyl diphosphate -> PPi + H+ + Nonaprenyl-4-hydroxybenzoate | cytosol | 2.5.1.39 | NZ_CP004387_1_3955383_3956204 | -
rxn09039_c0: 2-Octaprenyl-6-methoxy-benzoquinol methylase | S-Adenosyl-L-methionine + 2-Octaprenyl-6-methoxy-1,4-benzoquinol -> H+ + S-Adenosyl-homocysteine + 2-Octaprenyl3-methyl-6-methoxy- 1,4-benzoquinol | cytosol | 2.1.1.201 | NZ_CP004387_1_336376_335642 | -
rxn15783_c0: R08774 | S-Adenosyl-L-methionine + 2-Polyprenyl-6-methoxy-1,4-benzoquinone -> H+ + S-Adenosyl-homocysteine + 2-Polyprenyl-3-methyl-6-methoxy-1,4-benzoquinone | cytosol | 2.1.1.201 | NZ_CP004387_1_336376_335642 | -